One subsystem of biomass (sysbiolux/ISB705MetabolicNetworkModeling), a genome-scale metabolic model of Homo sapiens: 14 reactions and 8 genes.

- Ascorbic acid + 2 Fe3+ → Hydrogen Ion + Dehydroascorbic acid + 2 Fe2+ in the extracellular space. Fe3+ Reduction (Ascorbate), encoded by CYBRD1.
- 2 5-Aminolevulinic acid → Hydrogen Ion + 2 H2O + Porphobilinogen in the cytosol. Porphobilinogen Synthase (EC 4.2.1.24), encoded by ALAD or ALAD.
- 2 Hydrogen Ion + Oxygen + Coproporphyrinogen III → 2 H2O + 2 CO2 + Protoporphyrinogen IX in the cytosol. Coproporphyrinogen Oxidase (O2 Required) (EC 1.3.3.3), encoded by CPOX.
- Protoporphyrinogen IX [cytosol] ⇌ Protoporphyrinogen IX [mitochondrion]. Protoporphyrinogen Ix Mitochondrial Transport, no gene assigned.
- 3 Oxygen + 2 Protoporphyrinogen IX → 6 H2O + 2 Protoporphyrin IX in the mitochondrion. "Protoporphyrinogen Oxidase, Mitochondrial" (EC 1.3.3.4), encoded by PPOX.
- Fe2+ + Protoporphyrin IX → 2 Hydrogen Ion + Heme in the mitochondrion. "Ferrochelatase, Mitochondrial" (EC 4.99.1.1), encoded by FECH or FECH.
- 1.5 Oxygen + Protoporphyrinogen IX → 3 H2O + Protoporphyrin IX in the cytosol. Protoporphyrinogen Oxidase (Aerobic), no gene assigned.
- Fe2+ + Protoporphyrin IX → 2 Hydrogen Ion + Heme in the cytosol. "Ferrochelatase, Cytosol", no gene assigned.
- 4 Hydrogen Ion + Uroporphyrinogen III → 4 CO2 + Coproporphyrinogen III in the cytosol. Uroporphyrinogen Decarboxylase (Uroporphyrinogen Iii) (EC 4.1.1.37), encoded by UROD.
- Coproporphyrinogen III → 6 Hydrogen Ion + Coproporphyrin III in the cytosol. RE3052C, no gene assigned.
- H2O + 4 Porphobilinogen → 4 Ammonia + Hydroxymethylbilane in the cytosol. Hydroxymethylbilane Synthase (EC 2.5.1.61, 4.3.1.8), encoded by HMBS.
- Hydroxymethylbilane → H2O + Uroporphyrinogen III in the cytosol. Uroporphyrinogen-Iii Synthase (EC 4.2.1.75), encoded by UROS.
- Uroporphyrinogen III → 6 Hydrogen Ion + Uroporphyrin I in the cytosol. RE3637C, no gene assigned.
- 5-Aminolevulinic acid [cytosol] ⇌ 5-Aminolevulinic acid [mitochondrion]. 5-Aminolevulinate Mitochondrial Transport, no gene assigned.

Genes: FECH, CYBRD1, PPOX, CPOX, HMBS, ALAD, UROS, UROD

Subsystem: Heme synthesis